Histidine metabolism in Bacillus cereus K 5975c
Subsystem of AGORA2 Bacillus cereus K 5975c, a genome-scale metabolic model of Bacillus cereus K 5975c, version 2.01. It holds 20 reactions and 34 genes.

reaction | equation | compartment | EC | gene rule | PMID
4IDZLOR: 4-imidazolone-5-propanoate:oxygen oxidoreductase | Hydrogen peroxide + Hydantoin-5-propionate <=> 4-Imidazolone-5-propanoate + H2O + O2 | cytosol | - | WP_000940082.1 | -
IZPN: Imidazolonepropionase | 4-Imidazolone-5-propanoate + H2O => N-Formimidoyl-L-glutamate + H+ | cytosol | 3.5.2.7 | (WP_000887549.1 or IGY_RS09830) or (WP_000711565.1 or IGY_RS29960) | -
FGLU: formimidoylglutamase | N-Formimidoyl-L-glutamate + H2O + H+ => Formamide + L-glutamate | cytosol | 3.5.3.8 | IGY_RS09835 or IGY_RS25885 | -
HSTPTr: Histidinol-phosphate aminotransferase (EC 2.6.1.9) | 2-Oxoglutarate + L-Histidinol phosphate <=> L-glutamate + 3-(Imidazol-4-yl)-2-oxopropyl phosphate | cytosol | 2.6.1.9 | 1053217.3.2686_9.peg or 1053217.3.4093_9.peg | -
ATPPRT: ATP phosphoribosyltransferase | ATP + 5-Phospho-alpha-D-ribose 1-diphosphate => Diphosphate + 1-(5-Phosphoribosyl)-ATP | cytosol | 2.4.2.17 | 1053217.3.4206_1.peg or 1053217.3.4207_2.peg | -
PRATPP: phosphoribosyl-ATP pyrophosphatase | H2O + 1-(5-Phosphoribosyl)-ATP => H+ + Diphosphate + 1-(5-Phosphoribosyl)-AMP | cytosol | 3.6.1.31 | 1053217.3.4199_4.peg | -
PRAMPC: phosphoribosyl-AMP cyclohydrolase | H2O + 1-(5-Phosphoribosyl)-AMP => 1-(5-Phosphoribosyl)-5-[(5-phosphoribosylamino)methylideneamino]imidazole-4-carboxamide | cytosol | 3.5.4.19 | 1053217.3.4200_5.peg | -
PRMICI: 1-(5-phosphoribosyl)-5-[(5-phosphoribosylamino)methylideneamino)imidazole-4-carboxamide isomerase | 1-(5-Phosphoribosyl)-5-[(5-phosphoribosylamino)methylideneamino]imidazole-4-carboxamide <=> 5-[(5-phospho-1-deoxyribulos-1-ylamino)methylideneamino]-1-(5-phosphoribosyl)imidazole-4-carboxamide | cytosol | 5.3.1.16 | 1053217.3.4202_6.peg | -
IG3PS: Imidazole-glycerol-3-phosphate synthase | L-glutamine + 5-[(5-phospho-1-deoxyribulos-1-ylamino)methylideneamino]-1-(5-phosphoribosyl)imidazole-4-carboxamide => 5-Amino-1-(5-Phospho-D-ribosyl)imidazole-4-carboxamide + D-erythro-1-(Imidazol-4-yl)glycerol 3-phosphate + L-glutamate + H+ | cytosol | 2.4.2.- | 1053217.3.4203_7.peg | -
IGPDH: imidazoleglycerol-phosphate dehydratase | D-erythro-1-(Imidazol-4-yl)glycerol 3-phosphate => H2O + 3-(Imidazol-4-yl)-2-oxopropyl phosphate | cytosol | 4.2.1.19 | 1053217.3.4204_8.peg | -
HISTP: histidinol-phosphatase | H2O + L-Histidinol phosphate => L-Histidinol + phosphate | cytosol | 3.1.3.15 | 1053217.3.3485_14.peg or 1053217.3.4198_11.peg | -
HISTD: histidinol dehydrogenase | H2O + L-Histidinol + 2 NAD+ => 3 H+ + L-histidine + 2 NADH | cytosol | 1.1.1.23 | 1053217.3.4205_15.peg | -
3MHISc: Formation of Methyl-Histidine | S-Adenosyl-L-methionine + L-histidine <=> 3-Methylhistidine + S-Adenosyl-L-homocysteine + H+ | cytosol | - | WP_000444387.1 or IGY_RS21530 | -
HISD: Histidase | L-histidine => Ammonium + Urocanate | cytosol | 4.3.1.3 | WP_000631844.1 or IGY_RS09820 | -
URCN: Urocanase | H2O + Urocanate => 4-Imidazolone-5-propanoate | cytosol | 4.2.1.49 | IGY_RS09825 or WP_000416938.1 | -
HISTDOX: L-histidinol:NAD+ oxidoreductase | L-Histidinol + NAD+ <=> H+ + L-Histidinal + NADH | cytosol | - | (WP_000490302.1 or IGY_RS20590 or WP_000402915.1) or (WP_000490302.1 or WP_000402915.1 or IGY_RS20590) | -
HISTLOX: L-histidinal:NAD+ oxidoreductase | H2O + L-Histidinal + NAD+ => 2 H+ + L-histidine + NADH | cytosol | - | (IGY_RS20590 or WP_000402915.1 or WP_000490302.1) or (WP_000490302.1 or WP_000402915.1 or IGY_RS20590) | -
IMACTD: Imidazole Acetaldeyde Dehydrogenase | H2O + imidazole-4-acetaldehyde + NAD+ => 2 H+ + imidazol-4-ylacetate + NADH | cytosol | 1.2.1.3 | IGY_RS21185 or WP_000028385.1 or IGY_RS10320 or WP_000716437.1 | -
INHINDH: iad[c] amidohydrolase | H2O + Indole-3-acetamide => indole-3-acetate + Ammonium | cytosol | 3.5.1.4 | IGY_RS07510 | -
NFASPAH: N-Formyl-L-aspartate amidohydrolase | H2O + N-Formyl-L-aspartate <=> L-aspartate + Formate | cytosol | - | IGY_RS16950 | -

Genes: WP_000444387.1, IGY_RS21530, WP_000940082.1, 1053217.3.4206_1.peg, 1053217.3.4207_2.peg, IGY_RS09835, IGY_RS25885, WP_000631844.1, IGY_RS09820, 1053217.3.4205_15.peg, WP_000490302.1, IGY_RS20590, WP_000402915.1, 1053217.3.3485_14.peg, 1053217.3.4198_11.peg, 1053217.3.2686_9.peg, 1053217.3.4093_9.peg, 1053217.3.4203_7.peg, 1053217.3.4204_8.peg, IGY_RS21185, WP_000028385.1, IGY_RS10320, WP_000716437.1, IGY_RS07510, WP_000887549.1, IGY_RS09830, WP_000711565.1, IGY_RS29960, IGY_RS16950, 1053217.3.4200_5.peg, 1053217.3.4199_4.peg, 1053217.3.4202_6.peg, IGY_RS09825, WP_000416938.1